One subsystem of Shewanella_SEED_model (YongNie-PKU/GSMM-models), a genome-scale metabolic model of an organism or community that the file does not name: 26 reactions and 20 genes.
The model file names no subsystems; reactions are grouped by the subsystem or pathway that their identifiers have in BiGG, VMH, KEGG or MetaCyc, so a group may be only a fragment of its pathway.

reaction | equation | compartment | EC | gene rule | PMID
Uroporphyrinogen I carboxy-lyase | 4 H+ + UroporphyrinogenI ⇌ 4 CO2 + CoproporphyrinogenI | cytosol_0 | 4.1.1.37 | ABI37519.1 | -
ATP:cob(I)yrinic acid-a,c-diamide Cobeta-adenosyltransferase | ATP + H+ + Cob(I)yrinate diamide ⇌ Triphosphate + Adenosyl cobyrinate diamide | cytosol_0 | 2.5.1.17 | ABI37926.1 | -
ATP:cobinamide Cobeta-adenosyltransferase | ATP + H+ + Cobinamide ⇌ Triphosphate + Adenosyl cobinamide | cytosol_0 | 2.5.1.17 | ABI37926.1 | -
Adenosyl cobinamide kinase | ATP + Adenosyl cobinamide ⇌ ADP + H+ + Adenosyl cobinamide phosphate | cytosol_0 | 2.7.1.156 | ABI37924.1 or ABI39050.1 | -
adenosylcobyric acid:(R)-1-aminopropan-2-yl phosphate ligase | ATP + (R)-1-Aminopropan-2-yl phosphate + Adenosylcobyric acid ⇌ ADP + Phosphate + H+ + Adenosyl cobinamide phosphate | cytosol_0 | 6.3.1.10 | ABI39946.1 | -
Adenosyl cobinamide phosphate guanyltransferase | GTP + Adenosyl cobinamide phosphate ⇌ PPi + H+ + Adenosylcobinamide-GDP | cytosol_0 | 2.7.7.62 | ABI37924.1 | -
Adenosylcobalamin 5'-phosphate synthase | alpha-Ribazole + Adenosylcobinamide-GDP ⇌ H+ + GMP + Calomide | cytosol_0 | 2.7.8.26 | ABI37923.1 | -
rxn04413 | GTP + Adenosyl cobinamide ⇌ GDP + H+ + Adenosyl cobinamide phosphate | cytosol_0 | 2.7.1.156 | ABI37924.1 or ABI39050.1 | -
adenosylcobyric acid:(R)-1-aminopropan-2-ol ligase (ADP-forming) | ATP + 1-Aminopropan-2-ol + Adenosylcobyric acid ⇌ ADP + Phosphate + H+ + Adenosyl cobinamide | cytosol_0 | 6.3.1.10 | ABI39946.1 | -
adenosylcobyric acid synthase (glutamine-hydrolysing) | 4 H2O + 4 ATP + 4 L-Glutamine + Adenosyl cobyrinate diamide ⇌ 4 ADP + 4 Phosphate + 4 L-Glutamate + 4 H+ + Adenosylcobyric acid | cytosol_0 | 6.3.5.10 | ABI37925.1 | -
L-Glutamate:tRNA(Glu) ligase (AMP-forming) | ATP + L-Glutamate + tRNA-Glu → PPi + AMP + H+ + L-Glutamyl-tRNA-Glu | cytosol_0 | 6.1.1.17, 6.1.1.24 | ABI38443.1 | -
L glutamate semialdehyde NADP plus oxidoreductaseL glutamyl tRNAGlu forming | NADPH + H+ + L-Glutamyl-tRNA-Glu ⇌ NADP + L-Glutamate1-semialdehyde + tRNA-Glu | cytosol_0 | 1.2.1.70 | ABI40240.1 | -
5 aminolevulinate hydro lyase adding 5 aminolevulinate and cyclizing porphobilinogen forming | 2 5-Aminolevulinate → 2 H2O + H+ + Porphobilinogen | cytosol_0 | 4.2.1.24 | ABI40625.1 or ABI39256.1 | -
porphobilinogen 4 2 carboxyethyl 3 carboxymethylpyrrol 2 ylmethyltransferase hydrolysing | H2O + 4 Porphobilinogen → 4 NH3 + Hydroxymethylbilane | cytosol_0 | 2.5.1.61, 4.3.1.8 | ABI37468.1 | -
Hydroxymethylbilane hydro-lyase(cyclizing) | Hydroxymethylbilane ⇌ H2O + UroporphyrinogenIII | cytosol_0 | 4.2.1.75 | ABI37467.1 | -
Uroporphyrinogen-III carboxy-lyase | 4 H+ + UroporphyrinogenIII ⇌ 4 CO2 + CoproporphyrinogenIII | cytosol_0 | 4.1.1.37 | ABI37519.1 | -
coproporphyrinogen III S adenosyl L methionine oxidoreductasedecarboxylating | 2 S-Adenosyl-L-methionine + CoproporphyrinogenIII ⇌ 2 CO2 + 2 L-Methionine + ProtoporphyrinogenIX + 2 5'-Deoxyadenosine | cytosol_0 | 1.3.98.3, 1.3.99.22 | ABI40974.1 | -
Coproporphyrinogen:oxygen oxidoreductase(decarboxylating) | O2 + 2 H+ + CoproporphyrinogenIII ⇌ 2 H2O + 2 CO2 + ProtoporphyrinogenIX | cytosol_0 | 1.3.3.3 | ABI37117.1 | -
precorrin-8X methylmutase | 2 H+ + Cobalt-precorrin 8 ⇌ Cobyrinate | cytosol_0 | 5.4.1.2, 5.4.99.60 | ABI39104.1 | -
Nicotinate nucleotide dimethylbenzimidazole phospho D ribosyltransferase | Nicotinate ribonucleotide + Dimethylbenzimidazole ⇌ H+ + Niacin + alpha-Ribazole 5'-phosphate | cytosol_0 | 2.4.2.21 | ABI37922.1 | -
alpha-ribazole 5-phosphate phosphatase | H2O + alpha-Ribazole 5'-phosphate → Phosphate + alpha-Ribazole | cytosol_0 | 3.1.3.73 | ABI37919.1 | -
Precorrin 8X 11,12-methylmutase | 3 H+ + Precorrin 8 ⇌ Hydrogenobyrinate | cytosol_0 | 5.4.1.2, 5.4.99.61 | ABI39104.1 | -
S-Adenosyl-L-methionine:uroporphyrin-III C-methyltransferase | Precorrin 2 + NAD → NADH + 2 H+ + Sirohydrochlorin | cytosol_0 | 1.3.1.76 | unknown gene | -
S-Adenosyl-L-methionine:uroporphyrin-III C-methyltransferase | Fe2+ + Sirohydrochlorin → Siroheme + 2 H+ | cytosol_0 | 4.99.1.4 | unknown gene | -
Fe(II):oxygen oxidoreductase | 4 fe3 + 2 H2O → 4 H+ + O2 + 4 Fe2+ | cytosol_0 | 1.16.3.1 | unknown gene | -
protoheme ferro lyase protoporphyrin forming | Protoporphyrin + Fe2+ ⇌ Heme + 2 H+ | cytosol_0 | 4.99.1.1 | ABI38277.1 or ABI39319.1 | -

Subsystem: Porphyrin and chlorophyll metabolism